Listeria_monocytogenes_FSL_J1-194_SEED_model (yw595/SEED): Macromolecule biosynthesis (part 59 of 76)
Organism: Listeria monocytogenes
3 reactions and 139 genes.

reaction | equation | compartment | EC | gene rule | PMID
(continued) peg.1900 and peg.1466) or (peg.3422 and peg.2910 and peg.2909 and peg.2925 and peg.2915 and peg.3530 and peg.2912 and peg.2924 and peg.2923 and peg.2825 and peg.1918 and peg.1494 and peg.2384 and peg.1032 and peg.1468 and peg.2952 and peg.1636 and peg.1629 and peg.2919 and peg.1375 and peg.2901 and peg.1031 and peg.1551 and peg.1749 and peg.3412 and peg.2907 and peg.1829 and peg.1440 and peg.3194 and peg.2922 and peg.2889 and peg.3544 and peg.1821 and peg.1780 and peg.3063 and peg.2902 and peg.2926 and peg.1173 and peg.1362 and peg.3259 and peg.3261 and peg.2842 and peg.2918 and peg.2917 and peg.2075 and peg.2953 and peg.3360 and peg.2921 and peg.2890 and peg.1795 and peg.2911 and peg.2916 and peg.1747 and peg.2908 and peg.1421 and peg.1441 and peg.1482 and peg.1750 and peg.1194 and peg.2920 and peg.2927 and peg.1387 and peg.1361 and peg.1549 and peg.3267 and peg.3545 and peg.1783 and peg.2928 and peg.2903 and peg.1202 and peg.2899 and peg.1900 and peg.1466) or (peg.3422 and peg.2910 and peg.2909 and peg.2925 and peg.2915 and peg.3530 and peg.2913 and peg.2924 and peg.2923 and peg.2825 and peg.1918 and peg.1494 and peg.2384 and peg.1032 and peg.1468 and peg.2952 and peg.1636 and peg.1629 and peg.2919 and peg.1375 and peg.2901 and peg.1031 and peg.1551 and peg.1749 and peg.3412 and peg.2907 and peg.1829 and peg.1440 and peg.3194 and peg.2922 and peg.2889 and peg.3544 and peg.1821 and peg.1780 and peg.3063 and peg.2902 and peg.2926 and peg.1173 and peg.1362 and peg.3259 and peg.3261 and peg.2842 and peg.2918 and peg.2917 and peg.2075 and peg.2953 and peg.3360 and peg.2921 and peg.2890 and peg.1795 and peg.2911 and peg.2916 and peg.1747 and peg.2908 and peg.1421 and peg.1441 and peg.1482 and peg.1750 and peg.1194 and peg.2920 and peg.2927 and peg.1387 and peg.1361 and peg.1549 and peg.3267 and peg.3545 and peg.1783 and peg.2928 and peg.2903 and peg.1202 and peg.2899 and peg.1900 and peg.1466) or (peg.3422 and peg.2910 and peg.2909 and peg.2925 and peg.2915 and peg.3530 and peg.2912 and peg.2924 and peg.2923 and peg.2825 and peg.1918 and peg.1493 and peg.2385 and peg.1032 and peg.1468 and peg.2952 and peg.1635 and peg.1630 and peg.2919 and peg.1375 and peg.2901 and peg.1031 and peg.1551 and peg.1749 and peg.3412 and peg.2907 and peg.1829 and peg.1440 and peg.3194 and peg.2922 and peg.2889 and peg.3544 and peg.1821 and peg.1780 and peg.3063 and peg.2902 and peg.2926 and peg.1173 and peg.1362 and peg.3259 and peg.3261 and peg.2842 and peg.2918 and peg.2917 and peg.2075 and peg.2953 and peg.3360 and peg.2921 and peg.2890 and peg.1795 and peg.2911 and peg.2916 and peg.1747 and peg.2908 and peg.1421 and peg.1441 and peg.1482 and peg.1750 and peg.1194 and peg.2920 and peg.2927 and peg.1387 and peg.1361 and peg.1549 and peg.3267 and peg.3545 and peg.1783 and peg.2928 and peg.2903 and peg.1202 and peg.2899 and peg.1900 and peg.1466) or (peg.3422 and peg.2910 and peg.2909 and peg.2925 and peg.2915 and peg.3530 and peg.2913 and peg.2924 and peg.2923 and peg.2825 and peg.1918 and peg.1493 and peg.2385 and peg.1032 and peg.1468 and peg.2952 and peg.1635 and peg.1630 and peg.2919 and peg.1375 and peg.2901 and peg.1031 and peg.1551 and peg.1749 and peg.3412 and peg.2907 and peg.1829 and peg.1440 and peg.3194 and peg.2922 and peg.2889 and peg.3544 and peg.1821 and peg.1780 and peg.3063 and peg.2902 and peg.2926 and peg.1173 and peg.1362 and peg.3259 and peg.3261 and peg.2842 and peg.2918 and peg.2917 and peg.2075 and peg.2953 and peg.3360 and peg.2921 and peg.2890 and peg.1795 and peg.2911 and peg.2916 and peg.1747 and peg.2908 and peg.1421 and peg.1441 and peg.1482 and peg.1750 and peg.1194 and peg.2920 and peg.2927 and peg.1387 and peg.1361 and peg.1549 and peg.3267 and peg.3545 and peg.1783 and peg.2928 and peg.2903 and peg.1202 and peg.2899 and peg.1900 and peg.1466) or (peg.3422 and peg.2910 and peg.2909 and peg.2925 and peg.2915 and peg.3530 and peg.2912 and peg.2924 and peg.2923 and peg.2825 and peg.1918 and peg.1494 and peg.2385 and peg.1032 and peg.1468 and peg.2952 and peg.1635 and peg.1630 and peg.2919 and peg.1375 and peg.2901 and peg.1031 and peg.1551 and peg.1749 and peg.3412 and peg.2907 and peg.1829 and peg.1440 and peg.3194 and peg.2922 and peg.2889 and peg.3544 and peg.1821 and peg.1780 and peg.3063 and peg.2902 and peg.2926 and peg.1173 and peg.1362 and peg.3259 and peg.3261 and peg.2842 and peg.2918 and peg.2917 and peg.2075 and peg.2953 and peg.3360 and peg.2921 and peg.2890 and peg.1795 and peg.2911 and peg.2916 and peg.1747 and peg.2908 and peg.1421 and peg.1441 and peg.1482 and peg.1750 and peg.1194 and peg.2920 and peg.2927 and peg.1387 and peg.1361 and peg.1549 and peg.3267 and peg.3545 and peg.1783 and peg.2928 and peg.2903 and peg.1202 and peg.2899 and peg.1900 and peg.1466) or (peg.3422 and peg.2910 and peg.2909 and peg.2925 and peg.2915 and peg.3530 and peg.2913 and peg.2924 and peg.2923 and peg.2825 and peg.1918 and peg.1494 and peg.2385 and peg.1032 and peg.1468 and peg.2952 and peg.1635 and peg.1630 and peg.2919 and peg.1375 and peg.2901 and peg.1031 and peg.1551 and peg.1749 and peg.3412 and peg.2907 and peg.1829 and peg.1440 and peg.3194 and peg.2922 and peg.2889 and peg.3544 and peg.1821 and peg.1780 and peg.3063 and peg.2902 and peg.2926 and peg.1173 and peg.1362 and peg.3259 and peg.3261 and peg.2842 and peg.2918 and peg.2917 and peg.2075 and peg.2953 and peg.3360 and peg.2921 and peg.2890 and peg.1795 and peg.2911 and peg.2916 and peg.1747 and peg.2908 and peg.1421 and peg.1441 and peg.1482 and peg.1750 and peg.1194 and peg.2920 and peg.2927 and peg.1387 and peg.1361 and peg.1549 and peg.3267 and peg.3545 and peg.1783 and peg.2928 and peg.2903 and peg.1202 and peg.2899 and peg.1900 and peg.1466) or (peg.3422 and peg.2910 and peg.2909 and peg.2925 and peg.2915 and peg.3530 and peg.2912 and peg.2924 and peg.2923 and peg.2825 and peg.1918 and peg.1493 and peg.2384 and peg.1032 and peg.1468 and peg.2952 and peg.1635 and peg.1630 and peg.2919 and peg.1375 and peg.2901 and peg.1031 and peg.1551 and peg.1749 and peg.3412 and peg.2907 and peg.1829 and peg.1440 and peg.3194 and peg.2922 and peg.2889 and peg.3544 and peg.1821 and peg.1780 and peg.3063 and peg.2902 and peg.2926 and peg.1173 and peg.1362 and peg.3259 and peg.3261 and peg.2842 and peg.2918 and peg.2917 and peg.2075 and peg.2953 and peg.3360 and peg.2921 and peg.2890 and peg.1795 and peg.2911 and peg.2916 and peg.1747 and peg.2908 and peg.1421 and peg.1441 and peg.1482 and peg.1750 and peg.1194 and peg.2920 and peg.2927 and peg.1387 and peg.1361 and peg.1549 and peg.3267 and peg.3545 and peg.1783 and peg.2928 and peg.2903 and peg.1202 and peg.2899 and peg.1900 and peg.1466) or (peg.3422 and peg.2910 and peg.2909 and peg.2925 and peg.2915 and peg.3530 and peg.2913 and peg.2924 and peg.2923 and peg.2825 and peg.1918 and peg.1493 and peg.2384 and peg.1032 and peg.1468 and peg.2952 and peg.1635 and peg.1630 and peg.2919 and peg.1375 and peg.2901 and peg.1031 and peg.1551 and peg.1749 and peg.3412 and peg.2907 and peg.1829 and peg.1440 and peg.3194 and peg.2922 and peg.2889 and peg.3544 and peg.1821 and peg.1780 and peg.3063 and peg.2902 and peg.2926 and peg.1173 and peg.1362 and peg.3259 and peg.3261 and peg.2842 and peg.2918 and peg.2917 and peg.2075 and peg.2953 and peg.3360 and peg.2921 and peg.2890 and peg.1795 and peg.2911 and peg.2916 and peg.1747 and peg.2908 and peg.1421 and peg.1441 and peg.1482 and peg.1750 and peg.1194 and peg.2920 and peg.2927 and peg.1387 and peg.1361 and peg.1549 and peg.3267 and peg.3545 and peg.1783 and peg.2928 and peg.2903 and peg.1202 and peg.2899 and peg.1900 and peg.1466) or (peg.3422 and peg.2910 and peg.2909 and peg.2925 and peg.2915 and peg.3530 and peg.2912 and peg.2924 and peg.2923 and peg.2825 and peg.1918 and peg.1494 and peg.2384 and peg.1032 and peg.1468 and peg.2952 and peg.1635 and peg.1630 and peg.2919 and peg.1375 and peg.2901 and peg.1031 and peg.1551 and peg.1749 and peg.3412 and peg.2907 and peg.1829 and peg.1440 and peg.3194 and peg.2922 and peg.2889 and peg.3544 and peg.1821 and peg.1780 and peg.3063 and peg.2902 and peg.2926 and peg.1173 and peg.1362 and peg.3259 and peg.3261 and peg.2842 and peg.2918 and peg.2917 and peg.2075 and peg.2953 and peg.3360 and peg.2921 and peg.2890 and peg.1795 and peg.2911 and peg.2916 and peg.1747 and peg.2908 and peg.1421 and peg.1441 and peg.1482 and peg.1750 and peg.1194 and peg.2920 and peg.2927 and peg.1387 and peg.1361 and peg.1549 and peg.3267 and peg.3545 and peg.1783 and peg.2928 and peg.2903 and peg.1202 and peg.2899 and peg.1900 and peg.1466) or (peg.3422 and peg.2910 and peg.2909 and peg.2925 and peg.2915 and peg.3530 and peg.2913 and peg.2924 and peg.2923 and peg.2825 and peg.1918 and peg.1494 and peg.2384 and peg.1032 and peg.1468 and peg.2952 and peg.1635 and peg.1630 and peg.2919 and peg.1375 and peg.2901 and peg.1031 and peg.1551 and peg.1749 and peg.3412 and peg.2907 and peg.1829 and peg.1440 and peg.3194 and peg.2922 and peg.2889 and peg.3544 and peg.1821 and peg.1780 and peg.3063 and peg.2902 and peg.2926 and peg.1173 and peg.1362 and peg.3259 and peg.3261 and peg.2842 and peg.2918 and peg.2917 and peg.2075 and peg.2953 and peg.3360 and peg.2921 and peg.2890 and peg.1795 and peg.2911 and peg.2916 and peg.1747 and peg.2908 and peg.1421 and peg.1441 and peg.1482 and peg.1750 and peg.1194 and peg.2920 and peg.2927 and peg.1387 and peg.1361 and peg.1549 and peg.3267 and peg.3545 and peg.1783 and peg.2928 and peg.2903 and peg.1202 and peg.2899 and peg.1900 and peg.1466) or (peg.3422 and peg.2910 and peg.2909 and peg.2925 and peg.2915 and peg.3530 and peg.2912 and peg.2924 and peg.2923 and peg.2825 and peg.1918 and peg.1493 and peg.2385 and peg.1032 and peg.1468 and peg.2952 and peg.1636 and peg.1630 and peg.2919 and peg.1375 and peg.2901 and peg.1031 and peg.1551 and peg.1749 and peg.3412 and peg.2907 and peg.1829 and peg.1440 and peg.3194 and peg.2922 and peg.2889 and peg.3544 and peg.1821 and peg.1780 and peg.3063 and peg.2902 and peg.2926 and peg.1173 and peg.1362 and peg.3259 and peg.3261 and peg.2842 and peg.2918 and peg.2917 and peg.2075 and peg.2953 and peg.3360 and peg.2921 and peg.2890 and peg.1795 and peg.2911 and peg.2916 and peg.1747 and peg.2908 and peg.1421 and peg.1441 and peg.1482 and peg.1750 and peg.1194 and peg.2920 and peg.2927 and peg.1387 and peg.1361 and peg.1549 and peg.3267 and peg.3545 and peg.1783 and peg.2928 and peg.2903 and peg.1202 and peg.2899 and peg.1900 and peg.1466) or (peg.3422 and peg.2910 and peg.2909 and peg.2925 and peg.2915 and peg.3530 and peg.2913 and peg.2924 and peg.2923 and peg.2825 and peg.1918 and peg.1493 and peg.2385 and peg.1032 and peg.1468 and peg.2952 and peg.1636 and peg.1630 and peg.2919 and peg.1375 and peg.2901 and peg.1031 and peg.1551 and peg.1749 and peg.3412 and peg.2907 and peg.1829 and peg.1440 and peg.3194 and peg.2922 and peg.2889 and peg.3544 and peg.1821 and peg.1780 and peg.3063 and peg.2902 and peg.2926 and peg.1173 and peg.1362 and peg.3259 and peg.3261 and peg.2842 and peg.2918 and peg.2917 and peg.2075 and peg.2953 and peg.3360 and peg.2921 and peg.2890 and peg.1795 and peg.2911 and peg.2916 and peg.1747 and peg.2908 and peg.1421 and peg.1441 and peg.1482 and peg.1750 and peg.1194 and peg.2920 and peg.2927 and peg.1387 and peg.1361 and peg.1549 and peg.3267 and peg.3545 and peg.1783 and peg.2928 and peg.2903 and peg.1202 and peg.2899 and peg.1900 and peg.1466) or (peg.3422 and peg.2910 and peg.2909 and peg.2925 and peg.2915 and peg.3530 and peg.2912 and peg.2924 and peg.2923 and peg.2825 and peg.1918 and peg.1494 and peg.2385 and peg.1032 and peg.1468 and peg.2952 and peg.1636 and peg.1630 and peg.2919 and peg.1375 and peg.2901 and peg.1031 and peg.1551 and peg.1749 and peg.3412 and peg.2907 and peg.1829 and peg.1440 and peg.3194 and peg.2922 and peg.2889 and peg.3544 and peg.1821 and peg.1780 and peg.3063 and peg.2902 and peg.2926 and peg.1173 and peg.1362 and peg.3259 and peg.3261 and peg.2842 and peg.2918 and peg.2917 and peg.2075 and peg.2953 and peg.3360 and peg.2921 and peg.2890 and peg.1795 and peg.2911 and peg.2916 and peg.1747 and peg.2908 and peg.1421 and peg.1441 and peg.1482 and peg.1750 and peg.1194 and peg.2920 and peg.2927 and peg.1387 and peg.1361 and peg.1549 and peg.3267 and peg.3545 and peg.1783 and peg.2928 and peg.2903 and peg.1202 and peg.2899 and peg.1900 and peg.1466) or (peg.3422 and peg.2910 and peg.2909 and peg.2925 and peg.2915 and peg.3530 and peg.2913 and peg.2924 and peg.2923 and peg.2825 and peg.1918 and peg.1494 and peg.2385 and peg.1032 and peg.1468 and peg.2952 and peg.1636 and peg.1630 and peg.2919 and peg.1375 and peg.2901 and peg.1031 and peg.1551 and peg.1749 and peg.3412 and peg.2907 and peg.1829 and peg.1440 and peg.3194 and peg.2922 and peg.2889 and peg.3544 and peg.1821 and peg.1780 and peg.3063 and peg.2902 and peg.2926 and peg.1173 and peg.1362 and peg.3259 and peg.3261 and peg.2842 and peg.2918 and peg.2917 and peg.2075 and peg.2953 and peg.3360 and peg.2921 and peg.2890 and peg.1795 and peg.2911 and peg.2916 and peg.1747 and peg.2908 and peg.1421 and peg.1441 and peg.1482 and peg.1750 and peg.1194 and peg.2920 and peg.2927 and peg.1387 and peg.1361 and peg.1549 and peg.3267 and peg.3545 and peg.1783 and peg.2928 and peg.2903 and peg.1202 and peg.2899 and peg.1900 and peg.1466) or (peg.3422 and peg.2910 and peg.2909 and peg.2925 and peg.2915 and peg.3530 and peg.2912 and peg.2924 and peg.2923 and peg.2825 and peg.1918 and peg.1493 and peg.2384 and peg.1032 and peg.1468 and peg.2952 and peg.1636 and peg.1630 and peg.2919 and peg.1375 and peg.2901 and peg.1031 and peg.1551 and peg.1749 and peg.3412 and peg.2907 and peg.1829 and peg.1440 and peg.3194 and peg.2922 and peg.2889 and peg.3544 and peg.1821 and peg.1780 and peg.3063 and peg.2902 and peg.2926 and peg.1173 and peg.1362 and peg.3259 and peg.3261 and peg.2842 and peg.2918 and peg.2917 and peg.2075 and peg.2953 and peg.3360 and peg.2921 and peg.2890 and peg.1795 and peg.2911 and peg.2916 and peg.1747 and peg.2908 and peg.1421 and peg.1441 and peg.1482 and peg.1750 and peg.1194 and peg.2920 and peg.2927 and peg.1387 and peg.1361 and peg.1549 and peg.3267 and peg.3545 and peg.1783 and peg.2928 and peg.2903 and peg.1202 and peg.2899 and peg.1900 and peg.1466) or (peg.3422 and peg.2910 and peg.2909 and peg.2925 and peg.2915 and peg.3530 and peg.2913 and peg.2924 and peg.2923 and peg.2825 and peg.1918 and peg.1493 and peg.2384 and peg.1032 and peg.1468 and peg.2952 and peg.1636 and peg.1630 and peg.2919 and peg.1375 and peg.2901 and peg.1031 and peg.1551 and peg.1749 and peg.3412 and peg.2907 and peg.1829 and peg.1440 and peg.3194 and peg.2922 and peg.2889 and peg.3544 and peg.1821 and peg.1780 and peg.3063 and peg.2902 and peg.2926 and peg.1173 and peg.1362 and peg.3259 and peg.3261 and peg.2842 and peg.2918 and peg.2917 and peg.2075 and peg.2953 and peg.3360 and peg.2921 and peg.2890 and peg.1795 and peg.2911 and peg.2916 and peg.1747 and peg.2908 and peg.1421 and peg.1441 and peg.1482 and peg.1750 and peg.1194 and peg.2920 and peg.2927 and peg.1387 and peg.1361 and peg.1549 and peg.3267 and peg.3545 and peg.1783 and peg.2928 and peg.2903 and peg.1202 and peg.2899 and peg.1900 and peg.1466) or (peg.3422 and peg.2910 and peg.2909 and peg.2925 and peg.2915 and peg.3530 and peg.2912 and peg.2924 and peg.2923 and peg.2825 and peg.1918 and peg.1494 and peg.2384 and peg.1032 and peg.1468 and peg.2952 and peg.1636 and peg.1630 and peg.2919 and peg.1375 and peg.2901 and peg.1031 and peg.1551 and peg.1749 and peg.3412 and peg.2907 and peg.1829 and peg.1440 and peg.3194 and peg.2922 and peg.2889 and peg.3544 and peg.1821 and peg.1780 and peg.3063 and peg.2902 and peg.2926 and peg.1173 and peg.1362 and peg.3259 and peg.3261 and peg.2842 and peg.2918 and peg.2917 and peg.2075 and peg.2953 and peg.3360 and peg.2921 and peg.2890 and peg.1795 and peg.2911 and peg.2916 and peg.1747 and peg.2908 and peg.1421 and peg.1441 and peg.1482 and peg.1750 and peg.1194 and peg.2920 and peg.2927 and peg.1387 and peg.1361 and peg.1549 and peg.3267 and peg.3545 and peg.1783 and peg.2928 and peg.2903 and peg.1202 and peg.2899 and peg.1900 and peg.1466) or (peg.3422 and peg.2910 and peg.2909 and peg.2925 and peg.2915 and peg.3530 and peg.2913 and peg.2924 and peg.2923 and peg.2825 and peg.1918 and peg.1494 and peg.2384 and peg.1032 and peg.1468 and peg.2952 and peg.1636 and peg.1630 and peg.2919 and peg.1375 and peg.2901 and peg.1031 and peg.1551 and peg.1749 and peg.3412 and peg.2907 and peg.1829 and peg.1440 and peg.3194 and peg.2922 and peg.2889 and peg.3544 and peg.1821 and peg.1780 and peg.3063 and peg.2902 and peg.2926 and peg.1173 and peg.1362 and peg.3259 and peg.3261 and peg.2842 and peg.2918 and peg.2917 and peg.2075 and peg.2953 and peg.3360 and peg.2921 and peg.2890 and peg.1795 and peg.2911 and peg.2916 and peg.1747 and peg.2908 and peg.1421 and peg.1441 and peg.1482 and peg.1750 and peg.1194 and peg.2920 and peg.2927 and peg.1387 and peg.1361 and peg.1549 and peg.3267 and peg.3545 and peg.1783 and peg.2928 and peg.2903 and peg.1202 and peg.2899 and peg.1900 and peg.1466) or (peg.3422 and peg.2910 and peg.2909 and peg.2925 and peg.2915 and peg.3530 and peg.2912 and peg.2924 and peg.2923 and peg.2825 and peg.1918 and peg.1493 and peg.2385 and peg.1032 and peg.1468 and peg.2952 and peg.1635 and peg.1629 and peg.2919 and peg.1375 and peg.2901 and peg.1031 and peg.1551 and peg.1749 and peg.3412 and peg.2907 and peg.1829 and peg.1440 and peg.3194 and peg.2922 and peg.2889 and peg.3544 and peg.1821 and peg.1780 and peg.3063 and peg.2902 and peg.2926 and peg.1174 and peg.1362 and peg.3259 and peg.3261 and peg.2842 and peg.2918 and peg.2917 and peg.2075 and peg.2953 and peg.3360 and peg.2921 and peg.2890 and peg.1795 and peg.2911 and peg.2916 and peg.1747 and peg.2908 and peg.1421 and peg.1441 and peg.1482 and peg.1750 and peg.1194 and peg.2920 and peg.2927 and peg.1387 and peg.1361 and peg.1549 and peg.3267 and peg.3545 and peg.1783 and peg.2928 and peg.2903 and peg.1202 and peg.2899 and peg.1900 and peg.1466) or (peg.3422 and peg.2910 and peg.2909 and peg.2925 and peg.2915 and peg.3530 and peg.2913 and peg.2924 and peg.2923 and peg.2825 and peg.1918 and peg.1493 and peg.2385 and peg.1032 and peg.1468 and peg.2952 and peg.1635 and peg.1629 and peg.2919 and peg.1375 and peg.2901 and peg.1031 and peg.1551 and peg.1749 and peg.3412 and peg.2907 and peg.1829 and peg.1440 and peg.3194 and peg.2922 and peg.2889 and peg.3544 and peg.1821 and peg.1780 and peg.3063 and peg.2902 and peg.2926 and peg.1174 and peg.1362 and peg.3259 and peg.3261 and peg.2842 and peg.2918 and peg.2917 and peg.2075 and peg.2953 and peg.3360 and peg.2921 and peg.2890 and peg.1795 and peg.2911 and peg.2916 and peg.1747 and peg.2908 and peg.1421 and peg.1441 and peg.1482 and peg.1750 and peg.1194 and peg.2920 and peg.2927 and peg.1387 and peg.1361 and peg.1549 and peg.3267 and peg.3545 and peg.1783 and peg.2928 and peg.2903 and peg.1202 and peg.2899 and peg.1900 and peg.1466) or (peg.3422 and peg.2910 and peg.2909 and peg.2925 and peg.2915 and peg.3530 and peg.2912 and peg.2924 and peg.2923 and peg.2825 and peg.1918 and peg.1494 and peg.2385 and peg.1032 and peg.1468 and peg.2952 and peg.1635 and peg.1629 and peg.2919 and peg.1375 and peg.2901 and peg.1031 and peg.1551 and peg.1749 and peg.3412 and peg.2907 and peg.1829 and peg.1440 and peg.3194 and peg.2922 and peg.2889 and peg.3544 and peg.1821 and peg.1780 and peg.3063 and peg.2902 and peg.2926 and peg.1174 and peg.1362 and peg.3259 and peg.3261 and peg.2842 and peg.2918 and peg.2917 and peg.2075 and peg.2953 and peg.3360 and peg.2921 and peg.2890 and peg.1795 and peg.2911 and peg.2916 and peg.1747 and peg.2908 and peg.1421 and peg.1441 and peg.1482 and peg.1750 and peg.1194 and peg.2920 and peg.2927 and peg.1387 and peg.1361 and peg.1549 and peg.3267 and peg.3545 and peg.1783 and peg.2928 and peg.2903 and peg.1202 and peg.2899 and peg.1900 and peg.1466) or (peg.3422 and peg.2910 and peg.2909 and peg.2925 and peg.2915 and peg.3530 and peg.2913 and peg.2924 and peg.2923 and peg.2825 and peg.1918 and peg.1494 and peg.2385 and peg.1032 and peg.1468 and peg.2952 and peg.1635 and peg.1629 and peg.2919 and peg.1375 and peg.2901 and peg.1031 and peg.1551 and peg.1749 and peg.3412 and peg.2907 and peg.1829 and peg.1440 and peg.3194 and peg.2922 and peg.2889 and peg.3544 and peg.1821 and peg.1780 and peg.3063 and peg.2902 and peg.2926 and peg.1174 and peg.1362 and peg.3259 and peg.3261 and peg.2842 and peg.2918 and peg.2917 and peg.2075 and peg.2953 and peg.3360 and peg.2921 and peg.2890 and peg.1795 and peg.2911 and peg.2916 and peg.1747 and peg.2908 and peg.1421 and peg.1441 and peg.1482 and peg.1750 and peg.1194 and peg.2920 and peg.2927 and peg.1387 and peg.1361 and peg.1549 and peg.3267 and peg.3545 and peg.1783 and peg.2928 and peg.2903 and peg.1202 and peg.2899 and peg.1900 and peg.1466) or (peg.3422 and peg.2910 and peg.2909 and peg.2925 and peg.2915 and peg.3530 and peg.2912 and peg.2924 and peg.2923 and peg.2825 and peg.1918 and peg.1493 and peg.2384 and peg.1032 and peg.1468 and peg.2952 and peg.1635 and peg.1629 and peg.2919 and peg.1375 and peg.2901 and peg.1031 and peg.1551 and peg.1749 and peg.3412 and peg.2907 and peg.1829 and peg.1440 and peg.3194 and peg.2922 and peg.2889 and peg.3544 and peg.1821 and peg.1780 and peg.3063 and peg.2902 and peg.2926 and peg.1174 and peg.1362 and peg.3259 and peg.3261 and peg.2842 and peg.2918 and peg.2917 and peg.2075 and peg.2953 and peg.3360 and peg.2921 and peg.2890 and peg.1795 and peg.2911 and peg.2916 and peg.1747 and peg.2908 and peg.1421 and peg.1441 and peg.1482 and peg.1750 and peg.1194 and peg.2920 and peg.2927 and peg.1387 and peg.1361 and peg.1549 and peg.3267 and peg.3545 and peg.1783 and peg.2928 and peg.2903 and peg.1202 and peg.2899 and peg.1900 and peg.1466) or (peg.3422 and peg.2910 and peg.2909 and peg.2925 and peg.2915 and peg.3530 and peg.2913 and peg.2924 and peg.2923 and peg.2825 and peg.1918 and peg.1493 and peg.2384 and peg.1032 and peg.1468 and peg.2952 and peg.1635 and peg.1629 and peg.2919 and peg.1375 and peg.2901 and peg.1031 and peg.1551 and peg.1749 and peg.3412 and peg.2907 and peg.1829 and peg.1440 and peg.3194 and peg.2922 and peg.2889 and peg.3544 and peg.1821 and peg.1780 and peg.3063 and peg.2902 and peg.2926 and peg.1174 and peg.1362 and peg.3259 and peg.3261 and peg.2842 and peg.2918 and peg.2917 and peg.2075 and peg.2953 and peg.3360 and peg.2921 and peg.2890 and peg.1795 and peg.2911 and peg.2916 and peg.1747 and peg.2908 and peg.1421 and peg.1441 and peg.1482 and peg.1750 and peg.1194 and peg.2920 and peg.2927 and peg.1387 and peg.1361 and peg.1549 and peg.3267 and peg.3545 and peg.1783 and peg.2928 and peg.2903 and peg.1202 and peg.2899 and peg.1900 and peg.1466) or (peg.3422 and peg.2910 and peg.2909 and peg.2925 and peg.2915 and peg.3530 and peg.2912 and peg.2924 and peg.2923 and peg.2825 and peg.1918 and peg.1494 and peg.2384 and peg.1032 and peg.1468 and peg.2952 and peg.1635 and peg.1629 and peg.2919 and peg.1375 and peg.2901 and peg.1031 and peg.1551 and peg.1749 and peg.3412 and peg.2907 and peg.1829 and peg.1440 and peg.3194 and peg.2922 and peg.2889 and peg.3544 and peg.1821 and peg.1780 and peg.3063 and peg.2902 and peg.2926 and peg.1174 and peg.1362 and peg.3259 and peg.3261 and peg.2842 and peg.2918 and peg.2917 and peg.2075 and peg.2953 and peg.3360 and peg.2921 and peg.2890 and peg.1795 and peg.2911 and peg.2916 and peg.1747 and peg.2908 and peg.1421 and peg.1441 and peg.1482 and peg.1750 and peg.1194 and peg.2920 and peg.2927 and peg.1387 and peg.1361 and peg.1549 and peg.3267 and peg.3545 and peg.1783 and peg.2928 and peg.2903 and peg.1202 and peg.2899 and peg.1900 and peg.1466) or (peg.3422 and peg.2910 and peg.2909 and peg.2925 and peg.2915 and peg.3530 and peg.2913 and peg.2924 and peg.2923 and peg.2825 and peg.1918 and peg.1494 and peg.2384 and peg.1032 and peg.1468 and peg.2952 and peg.1635 and peg.1629 and peg.2919 and peg.1375 and peg.2901 and peg.1031 and peg.1551 and peg.1749 and peg.3412 and peg.2907 and peg.1829 and peg.1440 and peg.3194 and peg.2922 and peg.2889 and peg.3544 and peg.1821 and peg.1780 and peg.3063 and peg.2902 and peg.2926 and peg.1174 and peg.1362 and peg.3259 and peg.3261 and peg.2842 and peg.2918 and peg.2917 and peg.2075 and peg.2953 and peg.3360 and peg.2921 and peg.2890 and peg.1795 and peg.2911 and peg.2916 and peg.1747 and peg.2908 and peg.1421 and peg.1441 and peg.1482 and peg.1750 and peg.1194 and peg.2920 and peg.2927 and peg.1387 and peg.1361 and peg.1549 and peg.3267 and peg.3545 and peg.1783 and peg.2928 and peg.2903 and peg.1202 and peg.2899 and peg.1900 and peg.1466) or (peg.3422 and peg.2910 and peg.2909 and peg.2925 and peg.2915 and peg.3530 and peg.2912 and peg.2924 and peg.2923 and peg.2825 and peg.1918 and peg.1493 and peg.2385 and peg.1032 and peg.1468 and peg.2952 and peg.1636 and peg.1629 and peg.2919 and peg.1375 and peg.2901 and peg.1031 and peg.1551 and peg.1749 and peg.3412 and peg.2907 and peg.1829 and peg.1440 and peg.3194 and peg.2922 and peg.2889 and peg.3544 and peg.1821 and peg.1780 and peg.3063 and peg.2902 and peg.2926 and peg.1174 and peg.1362 and peg.3259 and peg.3261 and peg.2842 and peg.2918 and peg.2917 and peg.2075 and peg.2953 and peg.3360 and peg.2921 and peg.2890 and peg.1795 and peg.2911 and peg.2916 and peg.1747 and peg.2908 and peg.1421 and peg.1441 and peg.1482 and peg.1750 and peg.1194 and peg.2920 and peg.2927 and peg.1387 and peg.1361 and peg.1549 and peg.3267 and peg.3545 and peg.1783 and peg.2928 and peg.2903 and peg.1202 and peg.2899 and peg.1900 and peg.1466) or (peg.3422 and peg.2910 and peg.2909 and peg.2925 and peg.2915 and peg.3530 and peg.2913 and peg.2924 and peg.2923 and peg.2825 and peg.1918 and peg.1493 and peg.2385 and peg.1032 and peg.1468 and peg.2952 and peg.1636 and peg.1629 and peg.2919 and peg.1375 and peg.2901 and peg.1031 and peg.1551 and peg.1749 and peg.3412 and peg.2907 and peg.1829 and peg.1440 and peg.3194 and peg.2922 and peg.2889 and peg.3544 and peg.1821 and peg.1780 and peg.3063 and peg.2902 and peg.2926 and peg.1174 and peg.1362 and peg.3259 and peg.3261 and peg.2842 and peg.2918 and peg.2917 and peg.2075 and peg.2953 and peg.3360 and peg.2921 and peg.2890 and peg.1795 and peg.2911 and peg.2916 and peg.1747 and peg.2908 and peg.1421 and peg.1441 and peg.1482 and peg.1750 and peg.1194 and peg.2920 and peg.2927 and peg.1387 and peg.1361 and peg.1549 and peg.3267 and peg.3545 and peg.1783 and peg.2928 and peg.2903 and peg.1202 and peg.2899 and peg.1900 and peg.1466) or (peg.3422 and peg.2910 and peg.2909 and peg.2925 and peg.2915 and peg.3530 and peg.2912 and peg.2924 and peg.2923 and peg.2825 and peg.1918 and peg.1494 and peg.2385 and peg.1032 and peg.1468 and peg.2952 and peg.1636 and peg.1629 and peg.2919 and peg.1375 and peg.2901 and peg.1031 and peg.1551 and peg.1749 and peg.3412 and peg.2907 and peg.1829 and peg.1440 and peg.3194 and peg.2922 and peg.2889 and peg.3544 and peg.1821 and peg.1780 and peg.3063 and peg.2902 and peg.2926 and peg.1174 and peg.1362 and peg.3259 and peg.3261 and peg.2842 and peg.2918 and peg.2917 and peg.2075 and peg.2953 and peg.3360 and peg.2921 and peg.2890 and peg.1795 and peg.2911 and peg.2916 and peg.1747 and peg.2908 and peg.1421 and peg.1441 and peg.1482 and peg.1750 and peg.1194 and peg.2920 and peg.2927 and peg.1387 and peg.1361 and peg.1549 and peg.3267 and peg.3545 and peg.1783 and peg.2928 and peg.2903 and peg.1202 and peg.2899 and peg.1900 and peg.1466) or (peg.3422 and peg.2910 and peg.2909 and peg.2925 and peg.2915 and peg.3530 and peg.2913 and peg.2924 and peg.2923 and peg.2825 and peg.1918 and peg.1494 and peg.2385 and peg.1032 and peg.1468 and peg.2952 and peg.1636 and peg.1629 and peg.2919 and peg.1375 and peg.2901 and peg.1031 and peg.1551 and peg.1749 and peg.3412 and peg.2907 and peg.1829 and peg.1440 and peg.3194 and peg.2922 and peg.2889 and peg.3544 and peg.1821 and peg.1780 and peg.3063 and peg.2902 and peg.2926 and peg.1174 and peg.1362 and peg.3259 and peg.3261 and peg.2842 and peg.2918 and peg.2917 and peg.2075 and peg.2953 and peg.3360 and peg.2921 and peg.2890 and peg.1795 and peg.2911 and peg.2916 and peg.1747 and peg.2908 and peg.1421 and peg.1441 and peg.1482 and peg.1750 and peg.1194 and peg.2920 and peg.2927 and peg.1387 and peg.1361 and peg.1549 and peg.3267 and peg.3545 and peg.1783 and peg.2928 and peg.2903 and peg.1202 and peg.2899 and peg.1900 and peg.1466) or (peg.3422 and peg.2910 and peg.2909 and peg.2925 and peg.2915 and peg.3530 and peg.2912 and peg.2924 and peg.2923 and peg.2825 and peg.1918 and peg.1493 and peg.2384 and peg.1032 and peg.1468 and peg.2952 and peg.1636 and peg.1629 and peg.2919 and peg.1375 and peg.2901 and peg.1031 and peg.1551 and peg.1749 and peg.3412 and peg.2907 and peg.1829 and peg.1440 and peg.3194 and peg.2922 and peg.2889 and peg.3544 and peg.1821 and peg.1780 and peg.3063 and peg.2902 and peg.2926 and peg.1174 and peg.1362 and peg.3259 and peg.3261 and peg.2842 and peg.2918 and peg.2917 and peg.2075 and peg.2953 and peg.3360 and peg.2921 and peg.2890 and peg.1795 and peg.2911 and peg.2916 and peg.1747 and peg.2908 and peg.1421 and peg.1441 and peg.1482 and peg.1750 and peg.1194 and peg.2920 and peg.2927 and peg.1387 and peg.1361 and peg.1549 and peg.3267 and peg.3545 and peg.1783 and peg.2928 and peg.2903 and peg.1202 and peg.2899 and peg.1900 and peg.1466) or (peg.3422 and peg.2910 and peg.2909 and peg.2925 and peg.2915 and peg.3530 and peg.2913 and peg.2924 and peg.2923 and peg.2825 and peg.1918 and peg.1493 and peg.2384 and peg.1032 and peg.1468 and peg.2952 and peg.1636 and peg.1629 and peg.2919 and peg.1375 and peg.2901 and peg.1031 and peg.1551 and peg.1749 and peg.3412 and peg.2907 and peg.1829 and peg.1440 and peg.3194 and peg.2922 and peg.2889 and peg.3544 and peg.1821 and peg.1780 and peg.3063 and peg.2902 and peg.2926 and peg.1174 and peg.1362 and